Tetrahydrobiopterin metabolism in Staphylococcus aureus subsp aureus ECT R 2
Subsystem of AGORA2 Staphylococcus aureus subsp aureus ECT R 2, a genome-scale metabolic model of Staphylococcus aureus subsp aureus ECT R 2, version 2.01. It holds 3 reactions and 2 genes.

1. 6, 7-Dihydropteridine Reductase, EC 1.5.1.34
   6,7-dihydrobiopterin + H+ + NADH => NAD+ + 5,6,7,8-tetrahydrobiopterin  (cytosol)
   Genes: ECTR2_RS12690

2. GTP Cyclohydrolase I, EC 3.5.4.16
   GTP + H2O => 7,8-dihydroneopterin 3-triphosphate(4-) + Formate + H+  (cytosol)
   Genes: 889933.4.500_2.peg

3. NADPH:6, 7-Dihydropteridine Oxidoreductase Ec:1.5.1.34
   6,7-dihydrobiopterin + H+ + NADPH => NADP+ + 5,6,7,8-tetrahydrobiopterin  (cytosol)
   Genes: ECTR2_RS12690